Butanoate metabolism in Acidaminococcus intestini RyC-MR95
Subsystem of AGORA 1.03 Acidaminococcus intestini RyC-MR95, a genome-scale metabolic model of Acidaminococcus intestini RyC-MR95. It holds 15 reactions and 10 genes.

- 2-Oxoglutarate + proton + Nicotinamide adenine dinucleotide - reduced <=> 2-hydroxyglutarate + Nicotinamide adenine dinucleotide in the cytosol. 2-hydroxyglutarate dehydrogenase, no gene assigned.
- 2-hydroxyglutarate + Acetyl-CoA + proton <=> 2-hydroxyglutaryl-CoA + acetate in the cytosol. (E)-Glutaconate CoA-transferase (2-hydroxyglutarate), no gene assigned.
- 2-hydroxyglutaryl-CoA => Glutaconoyl-CoA + Water in the cytosol. 2-hydroxyglutaryl-CoA dehydratase, no gene assigned.
- Glutaconoyl-CoA [cytosol] + Sodium [cytosol] => crotonoyl-CoA(4-) [cytosol] + carbon dioxide [cytosol] + Sodium [extracellular space]. Glutaconyl-CoA decarboxylase, no gene assigned.
- 3-Butenoyl-CoA <=> crotonoyl-CoA(4-) in the cytosol. Vinylacetyl-CoA delta3-delta2-isomerase, encoded by 568816.8.peg.2008.
- crotonoyl-CoA(4-) + proton + Nicotinamide adenine dinucleotide - reduced <=> Butanoyl-CoA + Nicotinamide adenine dinucleotide in the cytosol. acyl-CoA dehydrogenase (butanoyl-CoA) (EC 1.3.1.44, 1.3.1.9, 1.3.99.2), encoded by 568816.8.peg.482 or 568816.8.peg.710 or 568816.8.peg.468.
- acetate + Butanoyl-CoA => Acetyl-CoA + butyrate in the cytosol. Butyryl-CoA:acetate CoA-transferase, no gene assigned.
- Acetyl-CoA + Glutarate <=> acetate + glutaryl-CoA(5-) in the cytosol. (E)-Glutaconate CoA-transferase (glutarate), no gene assigned.
- Flavin adenine dinucleotide oxidized + glutaryl-CoA(5-) + proton => Flavin adenine dinucleotide reduced + Glutaconoyl-CoA in the cytosol. Glutaryl-CoA dehydrogenase, no gene assigned.
- ATP + butyrate <=> ADP + Butanoyl phosphate in the cytosol. Butyrate kinase, reversible (EC 2.7.2.7), encoded by 568816.8.peg.1073.
- Butanoyl-CoA + hydrogenphosphate <=> Butanoyl phosphate + Coenzyme A in the cytosol. Phosphate butyryltransferase (EC 2.3.1.19), encoded by 568816.8.peg.1071.
- 4-Hydroxybutyryl-CoA <=> 3-Butenoyl-CoA + Water in the cytosol. 3-hydroxybutyryl-CoA dehydratase, encoded by 568816.8.peg.2008.
- Hydroxymethylglutaryl-CoA => acetoacetate + Acetyl-CoA in the cytosol. Hydroxymethylglutaryl-CoA lyase (EC 4.1.3.4), encoded by 568816.8.peg.31.
- D-Malate + Nicotinamide adenine dinucleotide => carbon dioxide + Nicotinamide adenine dinucleotide - reduced + pyruvate in the cytosol. malate decarboxylating oxidoreductase (decarboxylating) (EC 1.1.1.83), encoded by 568816.8.peg.550 and 568816.8.peg.550.
- Acetoacetyl-CoA + proton + Nicotinamide adenine dinucleotide phosphate - reduced <=> (S)-3-hydroxybutanoyl-CoA(4-) + Nicotinamide adenine dinucleotide phosphate in the cytosol. acetoacetyl-CoA reductase, encoded by 568816.8.peg.711 or 568816.8.peg.1250.